Riboflavin metabolism in Blautia wexlerae (metagenomic species pangenome msp_0076)
Subsystem of Gut microbiome atlas model msp_0076, a genome-scale metabolic model of Blautia wexlerae (metagenomic species pangenome msp_0076). It holds 10 reactions.
The model file names no subsystems; reactions are grouped by the subsystem or pathway that their identifiers have in BiGG, VMH, KEGG or MetaCyc, so a group may be only a fragment of its pathway.

- 3 H2O + GTP -> PPi + Formate + H+ + 2,5-Diamino-6-(5'-phosphoribosylamino)-4-pyrimidineone in the cytosol. GTP 7,8-8,9-dihydrolase (pyrophosphate-forming) (EC 3.5.4.25), no gene assigned.
- H2O + H+ + 2,5-Diamino-6-(5'-phosphoribosylamino)-4-pyrimidineone -> NH3 + 5-Amino-6--5-phosphoribosylaminouracil in the cytosol. 2,5-Diamino-6-hydroxy-4-(5-phosphoribosylamino)-pyrimidine (EC 3.5.4.26), no gene assigned.
- NADPH + H+ + 5-Amino-6--5-phosphoribosylaminouracil -> NADP + 5-Amino-6--5-phosphoribitylaminouracil in the cytosol. 5-amino-6-(5-phosphoribitylamino)uracil:NADP+ 1'-oxidoreductase (EC 1.1.1.193), no gene assigned.
- H2O + 5-Amino-6--5-phosphoribitylaminouracil -> Phosphate + H+ + 4--1-D-Ribitylamino-5-aminouracil in the cytosol. pyrimidine phosphatase (EC 3.1.3.-), no gene assigned.
- 4--1-D-Ribitylamino-5-aminouracil + 3-4-dihydroxy-2-butanone4-phosphate <-> 2 H2O + Phosphate + H+ + 6-7-Dimethyl-8--1-D-ribityllumazine in the cytosol. 6,7-Dimethyl-8-(1-D-ribityl)lumazine:6,7-dimethyl-8-(1-D-ribityl) (EC 2.5.1.9), no gene assigned.
- 2 6-7-Dimethyl-8--1-D-ribityllumazine -> Riboflavin + 4--1-D-Ribitylamino-5-aminouracil in the cytosol. 6,7-Dimethyl-8-(1-D-ribityl)lumazine:6,7-dimethyl-8-(1-D-ribityl) (EC 2.5.1.9), no gene assigned.
- ATP + Riboflavin -> ADP + FMN in the cytosol. ATP:riboflavin 5'-phosphotransferase (EC 2.7.1.26), no gene assigned.
- ATP + FMN -> PPi + FAD in the cytosol. ATP:FMN adenylyltransferase (EC 2.7.7.2), no gene assigned.
- H2O + FMN -> Phosphate + H+ + Riboflavin in the cytosol. Riboflavin-5-phosphate phosphohydrolase (acid optimum) (EC 3.1.3.2), no gene assigned.
- D-Ribulose5-phosphate -> Formate + H+ + 3-4-dihydroxy-2-butanone4-phosphate in the cytosol. 3,4-Dihydroxy-2-butanone 4-phosphate synthase (EC 4.1.99.12), no gene assigned.